De Novo Triacylglycerol Biosynthesis TG(18:0/24:0/24:0) (SMP0074846, PW075862)

Organism: Bos taurus
Category: Metabolic
Propagated by homology from PW019249

Description:
A triglyceride (TG, triacylglycerol, TAG, or triacylglyceride) is an ester derived from glycerol and three fatty acids. Triglycerides are the main constituents of body fat in humans and other animals, as well as vegetable fat. They are also present in the blood to enable the bidirectional transference of adipose fat and blood glucose from the liver, and are a major component of human skin oils (Wikipedia). De novo biosynthesis of triglycerides is also known as the phosphatidic acid pathway, and it is mainly associated with the liver and adipose tissue. All membrane-localized enzymes are coloured dark green in the image. First, dihydroxyacetone phosphate (or glycerone phosphate) from glycolysis is used by the cytosolic enzyme glycerol-3-phosphate dehydrogenase [NAD(+)] to synthesize sn-glycerol 3-phosphate. Second, the mitochondrial outer membrane enzyme glycerol-3-phosphate acyltransferase esterifies an acyl-group to the sn-1 position of sn-glycerol 3-phosphate to form 1-acyl-sn-glycerol 3-phosphate (lysophosphatidic acid or LPA). The next three steps are localized to the endoplasmic reticulum membrane. The enzyme 1-acyl-sn-glycerol-3-phosphate acyltransferase converts LPA into phosphatidic acid (1,2-diacyl-sn-glycerol 3-phosphate) by esterifying an acyl-group to the sn-2 position of the glycerol backbone. Next, magnesium-dependent phosphatidate phosphatase catalyzes the conversion of phosphatidic acid into diacylglycerol. Last, the enzyme diacylglycerol O-acyltransferase synthesizes triacylglycerol from diacylglycerol and a fatty acyl-CoA.

Proteins:
Glycerol-3-phosphate dehydrogenase [NAD(+)], cytoplasmic (GPD1, Q5EA88); Dihydroxyacetone phosphate acyltransferase (GNPAT, A4IF87); Lipin 1 (LPIN1, E1BPE8); Diacylglycerol O-acyltransferase 1 (DGAT1, Q8MK44); 1-acyl-sn-glycerol-3-phosphate acyltransferase alpha (AGPAT1, Q95JH2)

Metabolites:
Coenzyme A; DG(18:0/24:0/0:0); Dihydroxyacetone phosphate; Glycerol 3-phosphate; Hydrogen Ion; LPA(18:0/0:0); NAD; NADH; PA(18:0/24:0); Phosphate; Stearoyl-CoA; TG(18:0/24:0/24:0); Tetracosanoyl-CoA; Water

Reactions:
1. NADH + Dihydroxyacetone phosphate + Hydrogen Ion => NAD + Glycerol 3-phosphate; enzyme: Glycerol-3-phosphate dehydrogenase [NAD(+)], cytoplasmic (GPD1)
2. Stearoyl-CoA + Glycerol 3-phosphate => Coenzyme A + LPA(18:0/0:0); enzyme: Dihydroxyacetone phosphate acyltransferase (GNPAT)
3. Transport: LPA(18:0/0:0) [Mitochondrial Outer Membrane] => LPA(18:0/0:0) [Endoplasmic Reticulum Membrane]
4. Tetracosanoyl-CoA + LPA(18:0/0:0) => Coenzyme A + PA(18:0/24:0); enzyme: 1-acyl-sn-glycerol-3-phosphate acyltransferase alpha (AGPAT1)
5. Water + PA(18:0/24:0) => DG(18:0/24:0/0:0) + Phosphate; enzyme: Lipin 1 (LPIN1)
6. Tetracosanoyl-CoA + DG(18:0/24:0/0:0) => Coenzyme A + TG(18:0/24:0/24:0); enzyme: Diacylglycerol O-acyltransferase 1 (DGAT1)

Linked pathways:
Glycolysis via Dihydroxyacetone phosphate

References:
PMID 8944226